One subsystem of output_pathwaytools_UTI89 (PaulineGHG/aucomana), a genome-scale metabolic model of an organism or community that the file does not name: 3 reactions and 3 genes.

1. nicotinate-nucleotide pyrophosphorylase (carboxylating)
   5-phospho-α-D-ribose 1-diphosphate + quinolinate + 2 H+ -> CO2 + β-nicotinate D-ribonucleotide + diphosphate  (cytosol)
   Genes: UTI89_C0117

2. nicotinate-nucleotide adenylyltransferase
   β-nicotinate D-ribonucleotide + ATP + H+ -> nicotinate adenine dinucleotide + diphosphate  (cytosol)
   Genes: UTI89_C0642

3. NH(3)-dependent NAD(+) synthetase
   ATP + L-glutamine + nicotinate adenine dinucleotide + H2O -> H+ + L-glutamate + AMP + diphosphate + NAD+  (cytosol)
   Genes: UTI89_C1934

Subsystem: NAD biosynthesis from 2-amino-3-carboxymuconate semialdehyde